Isoquinoline alkaloid biosynthesis in Corynebacterium pseudotuberculosis (strain I19)
Subsystem of Path2Models BMID000000142662, a genome-scale metabolic model of Corynebacterium pseudotuberculosis (strain I19). It holds 2 reactions and 3 genes.
The model assigns no subsystems; reactions are grouped by the KEGG pathway of their KEGG reaction, so a group may be only a fragment of its pathway. Arrows are two-way because the pipeline did not curate directions.

reaction | equation | compartment | EC | gene rule | PMID
L-tyrosine:2-oxoglutarate aminotransferase | 2-oxoglutarate + L-tyrosine zwitterion <-> 3-(4-hydroxyphenyl)pyruvate + L-glutamate | intracellular | 2.6.1.1, 2.6.1.5, 2.6.1.57, 2.6.1.9 | CpI19_0122 or CpI19_1363 or CpI19_1498 | -
L-Tyrosine:oxygen oxidoreductase (deaminating) | H(+) + H2O + dioxygen + L-tyrosine zwitterion <-> H(+) + NH4(+) + 3-(4-hydroxyphenyl)pyruvate + hydrogen peroxide | intracellular | 1.4.3.2 | CpI19_0122 or CpI19_1363 or CpI19_1498 | -